sboModelWorkspacePreProteins (franciscozorrilla/Chalmers-iGEM2018): Reactions with no subsystem (part 8 of 9)
Organism: an organism or community that the file does not name
1246 reactions and 302 genes.

995. TAG (1-18:0, 2-18:1, 3-16:1) transport, ER membrane-lipid particle (r_3710)
   triglyceride (1-18:0, 2-18:1, 3-16:1) [endoplasmic reticulum membrane] <=> triglyceride (1-18:0, 2-18:1, 3-16:1) [lipid particle]
   Note: Modeling reaction required for growth, gene unknown

996. TAG (1-18:0, 2-18:1, 3-18:0) transport, ER membrane-lipid particle (r_3711)
   triglyceride (1-18:0, 2-18:1, 3-18:0) [endoplasmic reticulum membrane] <=> triglyceride (1-18:0, 2-18:1, 3-18:0) [lipid particle]
   Note: Modeling reaction required for growth, gene unknown

997. TAG (1-18:0, 2-18:1, 3-18:1) transport, ER membrane-lipid particle (r_3712)
   triglyceride (1-18:0, 2-18:1, 3-18:1) [endoplasmic reticulum membrane] <=> triglyceride (1-18:0, 2-18:1, 3-18:1) [lipid particle]
   Note: Modeling reaction required for growth, gene unknown

998. TAG (1-18:1, 2-18:1, 3-16:0) transport, ER membrane-lipid particle (r_3713)
   triglyceride (1-18:1, 2-18:1, 3-16:0) [endoplasmic reticulum membrane] <=> triglyceride (1-18:1, 2-18:1, 3-16:0) [lipid particle]
   Note: Modeling reaction required for growth, gene unknown

999. TAG (1-18:1, 2-18:1, 3-16:1) transport, ER membrane-lipid particle (r_3714)
   triglyceride (1-18:1, 2-18:1, 3-16:1) [endoplasmic reticulum membrane] <=> triglyceride (1-18:1, 2-18:1, 3-16:1) [lipid particle]
   Note: Modeling reaction required for growth, gene unknown

1000. TAG (1-18:1, 2-18:1, 3-18:0) transport, ER membrane-lipid particle (r_3715)
   triglyceride (1-18:1, 2-18:1, 3-18:0) [endoplasmic reticulum membrane] <=> triglyceride (1-18:1, 2-18:1, 3-18:0) [lipid particle]
   Note: Modeling reaction required for growth, gene unknown

1001. TAG (1-18:1, 2-18:1, 3-18:1) transport, ER membrane-lipid particle (r_3716)
   triglyceride (1-18:1, 2-18:1, 3-18:1) [endoplasmic reticulum membrane] <=> triglyceride (1-18:1, 2-18:1, 3-18:1) [lipid particle]
   Note: Modeling reaction required for growth, gene unknown

1002. ergosteryl palmitoleate transport, ER membrane-lipid particle (r_3721)
   ergosteryl palmitoleate [endoplasmic reticulum membrane] <=> ergosteryl palmitoleate [lipid particle]
   Note: Modeling reaction required for growth, gene unknown

1003. ergosteryl oleate transport, ER membrane-lipid particle (r_3722)
   ergosteryl oleate [endoplasmic reticulum membrane] <=> ergosteryl oleate [lipid particle]
   Note: Modeling reaction required for growth, gene unknown

1004. episteryl palmitoleate transport, ER membrane-lipid particle (r_3723)
   episteryl palmitoleate [endoplasmic reticulum membrane] <=> episteryl palmitoleate [lipid particle]
   Note: Modeling reaction required for growth, gene unknown

1005. episteryl ester hydrolase (16:1), lipid particle (r_3254), EC 3.1.1.13
   H2O + episteryl palmitoleate => H+ + palmitoleate + episterol  (lipid particle)
   Genes: KQC42118.1 or KQC42147.1
   Note: Reaction included by getModelFromHomology

1006. episteryl oleate transport, ER membrane-lipid particle (r_3724)
   episteryl oleate [endoplasmic reticulum membrane] <=> episteryl oleate [lipid particle]
   Note: Modeling reaction required for growth, gene unknown

1007. episteryl ester hydrolase (18:1), lipid particle (r_3255), EC 3.1.1.13
   H2O + episteryl oleate => H+ + oleate + episterol  (lipid particle)
   Genes: KQC42118.1 or KQC42147.1
   Note: Reaction included by getModelFromHomology

1008. fecosteryl palmitoleate transport, ER membrane-lipid particle (r_3725)
   fecosteryl palmitoleate [endoplasmic reticulum membrane] <=> fecosteryl palmitoleate [lipid particle]
   Note: Modeling reaction required for growth, gene unknown

1009. fecosteryl ester hydrolase (16:1), lipid particle (r_3256), EC 3.1.1.13
   H2O + fecosteryl palmitoleate => fecosterol + H+ + palmitoleate  (lipid particle)
   Genes: KQC42118.1 or KQC42147.1
   Note: Reaction included by getModelFromHomology

1010. fecosteryl oleate transport, ER membrane-lipid particle (r_3726)
   fecosteryl oleate [endoplasmic reticulum membrane] <=> fecosteryl oleate [lipid particle]
   Note: Modeling reaction required for growth, gene unknown

1011. fecosteryl ester hydrolase (18:1), lipid particle (r_3257), EC 3.1.1.13
   H2O + fecosteryl oleate => fecosterol + H+ + oleate  (lipid particle)
   Genes: KQC42118.1 or KQC42147.1
   Note: Reaction included by getModelFromHomology

1012. lanosteryl palmitoleate transport, ER membrane-lipid particle (r_3727)
   lanosteryl palmitoleate [endoplasmic reticulum membrane] <=> lanosteryl palmitoleate [lipid particle]
   Note: Modeling reaction required for growth, gene unknown

1013. lanosteryl ester hydrolase (16:1), lipid particle (r_3258), EC 3.1.1.13
   H2O + lanosteryl palmitoleate => H+ + palmitoleate + lanosterol  (lipid particle)
   Genes: KQC42118.1 or KQC42147.1
   Note: Reaction included by getModelFromHomology

1014. lanosteryl oleate transport, ER membrane-lipid particle (r_3728)
   lanosteryl oleate [endoplasmic reticulum membrane] <=> lanosteryl oleate [lipid particle]
   Note: Modeling reaction required for growth, gene unknown

1015. lanosteryl ester hydrolase (18:1), lipid particle (r_3259), EC 3.1.1.13
   H2O + lanosteryl oleate => H+ + oleate + lanosterol  (lipid particle)
   Genes: KQC42118.1 or KQC42147.1
   Note: Reaction included by getModelFromHomology

1016. zymosteryl palmitoleate transport, ER membrane-lipid particle (r_3729)
   zymosteryl palmitoleate [endoplasmic reticulum membrane] <=> zymosteryl palmitoleate [lipid particle]
   Note: Modeling reaction required for growth, gene unknown

1017. zymosteryl ester hydrolase (16:1), lipid particle (r_3260), EC 3.1.1.13
   H2O + zymosteryl palmitoleate => H+ + zymosterol + palmitoleate  (lipid particle)
   Genes: KQC42118.1 or KQC42147.1
   Note: Reaction included by getModelFromHomology

1018. zymosteryl oleate transport, ER membrane-lipid particle (r_3730)
   zymosteryl oleate [endoplasmic reticulum membrane] <=> zymosteryl oleate [lipid particle]
   Note: Modeling reaction required for growth, gene unknown

1019. zymosteryl ester hydrolase (18:1), lipid particle (r_3261), EC 3.1.1.13
   H2O + zymosteryl oleate => H+ + zymosterol + oleate  (lipid particle)
   Genes: KQC42118.1 or KQC42147.1
   Note: Reaction included by getModelFromHomology

1020. phosphatidylcholine (1-16:0, 2-16:1) transport, ER membrane-lipid particle (r_3731)
   phosphatidylcholine (1-16:0, 2-16:1) [endoplasmic reticulum membrane] <=> phosphatidylcholine (1-16:0, 2-16:1) [lipid particle]
   Note: Modeling reaction required for growth, gene unknown

1021. phosphatidylcholine (1-16:1, 2-16:1) transport, ER membrane-lipid particle (r_3732)
   phosphatidylcholine (1-16:1, 2-16:1) [endoplasmic reticulum membrane] <=> phosphatidylcholine (1-16:1, 2-16:1) [lipid particle]
   Note: Modeling reaction required for growth, gene unknown

1022. phosphatidylcholine (1-18:0, 2-16:1) transport, ER membrane-lipid particle (r_3733)
   phosphatidylcholine (1-18:0, 2-16:1) [endoplasmic reticulum membrane] <=> phosphatidylcholine (1-18:0, 2-16:1) [lipid particle]
   Note: Modeling reaction required for growth, gene unknown

1023. phosphatidylcholine (1-18:1, 2-16:1) transport, ER membrane-lipid particle (r_3734)
   phosphatidylcholine (1-18:1, 2-16:1) [endoplasmic reticulum membrane] <=> phosphatidylcholine (1-18:1, 2-16:1) [lipid particle]
   Note: Modeling reaction required for growth, gene unknown

1024. phosphatidylcholine (1-16:0, 2-18:1) transport, ER membrane-lipid particle (r_3735)
   phosphatidylcholine (1-16:0, 2-18:1) [endoplasmic reticulum membrane] <=> phosphatidylcholine (1-16:0, 2-18:1) [lipid particle]
   Note: Modeling reaction required for growth, gene unknown

1025. phosphatidylcholine (1-16:1, 2-18:1) transport, ER membrane-lipid particle (r_3736)
   phosphatidylcholine (1-16:1, 2-18:1) [endoplasmic reticulum membrane] <=> phosphatidylcholine (1-16:1, 2-18:1) [lipid particle]
   Note: Modeling reaction required for growth, gene unknown

1026. phosphatidylcholine (1-18:0, 2-18:1) transport, ER membrane-lipid particle (r_3737)
   phosphatidylcholine (1-18:0, 2-18:1) [endoplasmic reticulum membrane] <=> phosphatidylcholine (1-18:0, 2-18:1) [lipid particle]
   Note: Modeling reaction required for growth, gene unknown

1027. phosphatidylcholine (1-18:1, 2-18:1) transport, ER membrane-lipid particle (r_3738)
   phosphatidylcholine (1-18:1, 2-18:1) [endoplasmic reticulum membrane] <=> phosphatidylcholine (1-18:1, 2-18:1) [lipid particle]
   Note: Modeling reaction required for growth, gene unknown

1028. 1-acylglycerophosphocholine (16:0) transport, ER membrane-lipid particle (r_3747)
   1-acylglycerophosphocholine (16:0) [endoplasmic reticulum membrane] <=> 1-acylglycerophosphocholine (16:0) [lipid particle]
   Note: Modeling reaction required for growth, gene unknown

1029. 1-acylglycerophosphocholine (16:1) transport, ER membrane-lipid particle (r_3748)
   1-acylglycerophosphocholine (16:1) [endoplasmic reticulum membrane] <=> 1-acylglycerophosphocholine (16:1) [lipid particle]
   Note: Modeling reaction required for growth, gene unknown

1030. 1-acylglycerophosphocholine (18:0) transport, ER membrane-lipid particle (r_3749)
   1-acylglycerophosphocholine (18:0) [endoplasmic reticulum membrane] <=> 1-acylglycerophosphocholine (18:0) [lipid particle]
   Note: Modeling reaction required for growth, gene unknown

1031. 1-acylglycerophosphocholine (18:1) transport, ER membrane-lipid particle (r_3750)
   1-acylglycerophosphocholine (18:1) [endoplasmic reticulum membrane] <=> 1-acylglycerophosphocholine (18:1) [lipid particle]
   Note: Modeling reaction required for growth, gene unknown

1032. 1-acylglycerophosphoethanolamine (16:0) transport, ER membrane-lipid particle (r_3751)
   1-acylglycerophosphoethanolamine (16:0) [endoplasmic reticulum membrane] <=> 1-acylglycerophosphoethanolamine (16:0) [lipid particle]
   Note: Modeling reaction required for growth, gene unknown

1033. 1-acylglycerophosphoethanolamine (16:1) transport, ER membrane-lipid particle (r_3752)
   1-acylglycerophosphoethanolamine (16:1) [endoplasmic reticulum membrane] <=> 1-acylglycerophosphoethanolamine (16:1) [lipid particle]
   Note: Modeling reaction required for growth, gene unknown

1034. 1-acylglycerophosphoethanolamine (18:0) transport, ER membrane-lipid particle (r_3753)
   1-acylglycerophosphoethanolamine (18:0) [endoplasmic reticulum membrane] <=> 1-acylglycerophosphoethanolamine (18:0) [lipid particle]
   Note: Modeling reaction required for growth, gene unknown

1035. 1-acylglycerophosphoethanolamine (18:1) transport, ER membrane-lipid particle (r_3754)
   1-acylglycerophosphoethanolamine (18:1) [endoplasmic reticulum membrane] <=> 1-acylglycerophosphoethanolamine (18:1) [lipid particle]
   Note: Modeling reaction required for growth, gene unknown

1036. phosphatidate (1-16:0, 2-18:1) transport, lipid particle-ER membrane (r_3755)
   phosphatidate (1-16:0, 2-18:1) [lipid particle] <=> phosphatidate (1-16:0, 2-18:1) [endoplasmic reticulum membrane]
   Note: Modeling reaction required for growth, gene unknown

1037. phosphatidate (1-16:0, 2-18:1) transport, ER membrane-mitochondrial membrane (r_3763)
   phosphatidate (1-16:0, 2-18:1) [endoplasmic reticulum membrane] <=> phosphatidate (1-16:0, 2-18:1) [mitochondrial membrane]
   Note: Modeling reaction required for growth, gene unknown

1038. phosphatidate (1-16:0, 2-18:1) transport, ER membrane-vacuolar membrane (r_3833)
   phosphatidate (1-16:0, 2-18:1) [endoplasmic reticulum membrane] <=> phosphatidate (1-16:0, 2-18:1) [vacuolar membrane]
   Note: Modeling reaction required for growth, gene unknown

1039. phosphatidate (1-16:0, 2-18:1) transport, cell envelope-ER membrane (r_3907)
   phosphatidate (1-16:0, 2-18:1) [cell envelope] <=> phosphatidate (1-16:0, 2-18:1) [endoplasmic reticulum membrane]
   Note: Modeling reaction required for growth, gene unknown

1040. phosphatidate (1-16:1, 2-18:1) transport, lipid particle-ER membrane (r_3756)
   phosphatidate (1-16:1, 2-18:1) [lipid particle] <=> phosphatidate (1-16:1, 2-18:1) [endoplasmic reticulum membrane]
   Note: Modeling reaction required for growth, gene unknown

1041. phosphatidate (1-16:1, 2-18:1) transport, ER membrane-mitochondrial membrane (r_3764)
   phosphatidate (1-16:1, 2-18:1) [endoplasmic reticulum membrane] <=> phosphatidate (1-16:1, 2-18:1) [mitochondrial membrane]
   Note: Modeling reaction required for growth, gene unknown

1042. phosphatidate (1-16:1, 2-18:1) transport, ER membrane-vacuolar membrane (r_3834)
   phosphatidate (1-16:1, 2-18:1) [endoplasmic reticulum membrane] <=> phosphatidate (1-16:1, 2-18:1) [vacuolar membrane]
   Note: Modeling reaction required for growth, gene unknown

1043. phosphatidate (1-16:1, 2-18:1) transport, cell envelope-ER membrane (r_3908)
   phosphatidate (1-16:1, 2-18:1) [cell envelope] <=> phosphatidate (1-16:1, 2-18:1) [endoplasmic reticulum membrane]
   Note: Modeling reaction required for growth, gene unknown

1044. phosphatidate (1-18:0, 2-18:1) transport, lipid particle-ER membrane (r_3757)
   phosphatidate (1-18:0, 2-18:1) [lipid particle] <=> phosphatidate (1-18:0, 2-18:1) [endoplasmic reticulum membrane]
   Note: Modeling reaction required for growth, gene unknown

1045. phosphatidate (1-18:0, 2-18:1) transport, ER membrane-vacuolar membrane (r_3835)
   phosphatidate (1-18:0, 2-18:1) [endoplasmic reticulum membrane] <=> phosphatidate (1-18:0, 2-18:1) [vacuolar membrane]
   Note: Modeling reaction required for growth, gene unknown

1046. phosphatidate (1-18:0, 2-18:1) transport, cell envelope-ER membrane (r_3909)
   phosphatidate (1-18:0, 2-18:1) [cell envelope] <=> phosphatidate (1-18:0, 2-18:1) [endoplasmic reticulum membrane]
   Note: Modeling reaction required for growth, gene unknown

1047. phosphatidate (1-18:1, 2-18:1) transport, lipid particle-ER membrane (r_3758)
   phosphatidate (1-18:1, 2-18:1) [lipid particle] <=> phosphatidate (1-18:1, 2-18:1) [endoplasmic reticulum membrane]
   Note: Modeling reaction required for growth, gene unknown

1048. phosphatidate (1-18:1, 2-18:1) transport, ER membrane-vacuolar membrane (r_3836)
   phosphatidate (1-18:1, 2-18:1) [endoplasmic reticulum membrane] <=> phosphatidate (1-18:1, 2-18:1) [vacuolar membrane]
   Note: Modeling reaction required for growth, gene unknown

1049. phosphatidate (1-18:1, 2-18:1) transport, cell envelope-ER membrane (r_3910)
   phosphatidate (1-18:1, 2-18:1) [cell envelope] <=> phosphatidate (1-18:1, 2-18:1) [endoplasmic reticulum membrane]
   Note: Modeling reaction required for growth, gene unknown

1050. phosphatidyl-L-serine (1-16:0, 2-16:1) transport, ER membrane-mitochondrial membrane (r_3765)
   phosphatidyl-L-serine (1-16:0, 2-16:1) [endoplasmic reticulum membrane] <=> phosphatidyl-L-serine (1-16:0, 2-16:1) [mitochondrial membrane]
   Note: Modeling reaction required for growth, gene unknown

1051. phosphatidyl-L-serine (1-16:1, 2-16:1) transport, ER membrane-mitochondrial membrane (r_3766)
   phosphatidyl-L-serine (1-16:1, 2-16:1) [endoplasmic reticulum membrane] <=> phosphatidyl-L-serine (1-16:1, 2-16:1) [mitochondrial membrane]
   Note: Modeling reaction required for growth, gene unknown

1052. phosphatidyl-L-serine (1-18:0, 2-16:1) transport, ER membrane-mitochondrial membrane (r_3767)
   phosphatidyl-L-serine (1-18:0, 2-16:1) [endoplasmic reticulum membrane] <=> phosphatidyl-L-serine (1-18:0, 2-16:1) [mitochondrial membrane]
   Note: Modeling reaction required for growth, gene unknown

1053. phosphatidyl-L-serine (1-18:1, 2-16:1) transport, ER membrane-mitochondrial membrane (r_3768)
   phosphatidyl-L-serine (1-18:1, 2-16:1) [endoplasmic reticulum membrane] <=> phosphatidyl-L-serine (1-18:1, 2-16:1) [mitochondrial membrane]
   Note: Modeling reaction required for growth, gene unknown

1054. phosphatidyl-L-serine (1-16:0, 2-18:1) transport, ER membrane-mitochondrial membrane (r_3769)
   phosphatidyl-L-serine (1-16:0, 2-18:1) [endoplasmic reticulum membrane] <=> phosphatidyl-L-serine (1-16:0, 2-18:1) [mitochondrial membrane]
   Note: Modeling reaction required for growth, gene unknown

1055. phosphatidyl-L-serine (1-16:1, 2-18:1) transport, ER membrane-mitochondrial membrane (r_3770)
   phosphatidyl-L-serine (1-16:1, 2-18:1) [endoplasmic reticulum membrane] <=> phosphatidyl-L-serine (1-16:1, 2-18:1) [mitochondrial membrane]
   Note: Modeling reaction required for growth, gene unknown

1056. phosphatidyl-L-serine (1-18:0, 2-18:1) transport, ER membrane-mitochondrial membrane (r_3771)
   phosphatidyl-L-serine (1-18:0, 2-18:1) [endoplasmic reticulum membrane] <=> phosphatidyl-L-serine (1-18:0, 2-18:1) [mitochondrial membrane]
   Note: Modeling reaction required for growth, gene unknown

1057. phosphatidyl-L-serine (1-18:1, 2-18:1) transport, ER membrane-mitochondrial membrane (r_3772)
   phosphatidyl-L-serine (1-18:1, 2-18:1) [endoplasmic reticulum membrane] <=> phosphatidyl-L-serine (1-18:1, 2-18:1) [mitochondrial membrane]
   Note: Modeling reaction required for growth, gene unknown

1058. phosphatidylethanolamine (1-16:0, 2-16:1) transport, mitochondrial membrane-ER membrane (r_3773)
   phosphatidylethanolamine (1-16:0, 2-16:1) [mitochondrial membrane] <=> phosphatidylethanolamine (1-16:0, 2-16:1) [endoplasmic reticulum membrane]
   Note: Modeling reaction required for growth, gene unknown

1059. phosphatidylethanolamine (1-16:0, 2-16:1) transport, ER membrane-lipid particle (r_3739)
   phosphatidylethanolamine (1-16:0, 2-16:1) [endoplasmic reticulum membrane] <=> phosphatidylethanolamine (1-16:0, 2-16:1) [lipid particle]
   Note: Modeling reaction required for growth, gene unknown

1060. phosphatidylethanolamine (1-16:0, 2-16:1) transport, Golgi membrane-ER membrane (r_3821)
   phosphatidylethanolamine (1-16:0, 2-16:1) [Golgi membrane] <=> phosphatidylethanolamine (1-16:0, 2-16:1) [endoplasmic reticulum membrane]
   Note: Modeling reaction required for growth, gene unknown

1061. phosphatidylethanolamine (1-16:0, 2-16:1) transport, vacuolar membrane-ER membrane (r_3853)
   phosphatidylethanolamine (1-16:0, 2-16:1) [vacuolar membrane] <=> phosphatidylethanolamine (1-16:0, 2-16:1) [endoplasmic reticulum membrane]
   Note: Modeling reaction required for growth, gene unknown

1062. phosphatidylethanolamine (1-16:0, 2-16:1) transport, ER membrane-cell envelope (r_3885)
   phosphatidylethanolamine (1-16:0, 2-16:1) [endoplasmic reticulum membrane] <=> phosphatidylethanolamine (1-16:0, 2-16:1) [cell envelope]
   Note: Modeling reaction required for growth, gene unknown

1063. phosphatidylethanolamine (1-16:1, 2-16:1) transport, mitochondrial membrane-ER membrane (r_3774)
   phosphatidylethanolamine (1-16:1, 2-16:1) [mitochondrial membrane] <=> phosphatidylethanolamine (1-16:1, 2-16:1) [endoplasmic reticulum membrane]
   Note: Modeling reaction required for growth, gene unknown

1064. phosphatidylethanolamine (1-16:1, 2-16:1) transport, ER membrane-lipid particle (r_3740)
   phosphatidylethanolamine (1-16:1, 2-16:1) [endoplasmic reticulum membrane] <=> phosphatidylethanolamine (1-16:1, 2-16:1) [lipid particle]
   Note: Modeling reaction required for growth, gene unknown

1065. phosphatidylethanolamine (1-16:1, 2-16:1) transport, Golgi membrane-ER membrane (r_3822)
   phosphatidylethanolamine (1-16:1, 2-16:1) [Golgi membrane] <=> phosphatidylethanolamine (1-16:1, 2-16:1) [endoplasmic reticulum membrane]
   Note: Modeling reaction required for growth, gene unknown

1066. phosphatidylethanolamine (1-16:1, 2-16:1) transport, vacuolar membrane-ER membrane (r_3854)
   phosphatidylethanolamine (1-16:1, 2-16:1) [vacuolar membrane] <=> phosphatidylethanolamine (1-16:1, 2-16:1) [endoplasmic reticulum membrane]
   Note: Modeling reaction required for growth, gene unknown

1067. phosphatidylethanolamine (1-16:1, 2-16:1) transport, ER membrane-cell envelope (r_3886)
   phosphatidylethanolamine (1-16:1, 2-16:1) [endoplasmic reticulum membrane] <=> phosphatidylethanolamine (1-16:1, 2-16:1) [cell envelope]
   Note: Modeling reaction required for growth, gene unknown

1068. phosphatidylethanolamine (1-16:1, 2-16:1) [endoplasmic reticulum membrane] SLIME rxn (r_3998)
   phosphatidylethanolamine (1-16:1, 2-16:1) [endoplasmic reticulum membrane] => 0.687939 phosphatidylethanolamine backbone [endoplasmic reticulum membrane] + 0.508826 C16:1 chain [cytoplasm]

1069. phosphatidylethanolamine transport, ER membrane-cytoplasm (r_4005)
   phosphatidylethanolamine backbone [endoplasmic reticulum membrane] <=> phosphatidylethanolamine backbone [cytoplasm]
   Note: Modeling reaction required for growth, gene unknown

1070. phosphatidylethanolamine (1-18:0, 2-16:1) transport, mitochondrial membrane-ER membrane (r_3775)
   phosphatidylethanolamine (1-18:0, 2-16:1) [mitochondrial membrane] <=> phosphatidylethanolamine (1-18:0, 2-16:1) [endoplasmic reticulum membrane]
   Note: Modeling reaction required for growth, gene unknown

1071. phosphatidylethanolamine (1-18:0, 2-16:1) transport, ER membrane-lipid particle (r_3741)
   phosphatidylethanolamine (1-18:0, 2-16:1) [endoplasmic reticulum membrane] <=> phosphatidylethanolamine (1-18:0, 2-16:1) [lipid particle]
   Note: Modeling reaction required for growth, gene unknown

1072. phosphatidylethanolamine (1-18:0, 2-16:1) transport, Golgi membrane-ER membrane (r_3823)
   phosphatidylethanolamine (1-18:0, 2-16:1) [Golgi membrane] <=> phosphatidylethanolamine (1-18:0, 2-16:1) [endoplasmic reticulum membrane]
   Note: Modeling reaction required for growth, gene unknown

1073. phosphatidylethanolamine (1-18:0, 2-16:1) transport, vacuolar membrane-ER membrane (r_3855)
   phosphatidylethanolamine (1-18:0, 2-16:1) [vacuolar membrane] <=> phosphatidylethanolamine (1-18:0, 2-16:1) [endoplasmic reticulum membrane]
   Note: Modeling reaction required for growth, gene unknown

1074. phosphatidylethanolamine (1-18:0, 2-16:1) transport, ER membrane-cell envelope (r_3887)
   phosphatidylethanolamine (1-18:0, 2-16:1) [endoplasmic reticulum membrane] <=> phosphatidylethanolamine (1-18:0, 2-16:1) [cell envelope]
   Note: Modeling reaction required for growth, gene unknown

1075. phosphatidylethanolamine (1-18:1, 2-16:1) transport, mitochondrial membrane-ER membrane (r_3776)
   phosphatidylethanolamine (1-18:1, 2-16:1) [mitochondrial membrane] <=> phosphatidylethanolamine (1-18:1, 2-16:1) [endoplasmic reticulum membrane]
   Note: Modeling reaction required for growth, gene unknown

1076. phosphatidylethanolamine (1-18:1, 2-16:1) transport, ER membrane-lipid particle (r_3742)
   phosphatidylethanolamine (1-18:1, 2-16:1) [endoplasmic reticulum membrane] <=> phosphatidylethanolamine (1-18:1, 2-16:1) [lipid particle]
   Note: Modeling reaction required for growth, gene unknown

1077. phosphatidylethanolamine (1-18:1, 2-16:1) transport, Golgi membrane-ER membrane (r_3824)
   phosphatidylethanolamine (1-18:1, 2-16:1) [Golgi membrane] <=> phosphatidylethanolamine (1-18:1, 2-16:1) [endoplasmic reticulum membrane]
   Note: Modeling reaction required for growth, gene unknown

1078. phosphatidylethanolamine (1-18:1, 2-16:1) transport, vacuolar membrane-ER membrane (r_3856)
   phosphatidylethanolamine (1-18:1, 2-16:1) [vacuolar membrane] <=> phosphatidylethanolamine (1-18:1, 2-16:1) [endoplasmic reticulum membrane]
   Note: Modeling reaction required for growth, gene unknown

1079. phosphatidylethanolamine (1-18:1, 2-16:1) transport, ER membrane-cell envelope (r_3888)
   phosphatidylethanolamine (1-18:1, 2-16:1) [endoplasmic reticulum membrane] <=> phosphatidylethanolamine (1-18:1, 2-16:1) [cell envelope]
   Note: Modeling reaction required for growth, gene unknown

1080. phosphatidylethanolamine (1-16:0, 2-18:1) transport, mitochondrial membrane-ER membrane (r_3777)
   phosphatidylethanolamine (1-16:0, 2-18:1) [mitochondrial membrane] <=> phosphatidylethanolamine (1-16:0, 2-18:1) [endoplasmic reticulum membrane]
   Note: Modeling reaction required for growth, gene unknown

1081. phosphatidylethanolamine (1-16:0, 2-18:1) transport, ER membrane-lipid particle (r_3743)
   phosphatidylethanolamine (1-16:0, 2-18:1) [endoplasmic reticulum membrane] <=> phosphatidylethanolamine (1-16:0, 2-18:1) [lipid particle]
   Note: Modeling reaction required for growth, gene unknown

1082. phosphatidylethanolamine (1-16:0, 2-18:1) transport, Golgi membrane-ER membrane (r_3825)
   phosphatidylethanolamine (1-16:0, 2-18:1) [Golgi membrane] <=> phosphatidylethanolamine (1-16:0, 2-18:1) [endoplasmic reticulum membrane]
   Note: Modeling reaction required for growth, gene unknown

1083. phosphatidylethanolamine (1-16:0, 2-18:1) transport, vacuolar membrane-ER membrane (r_3857)
   phosphatidylethanolamine (1-16:0, 2-18:1) [vacuolar membrane] <=> phosphatidylethanolamine (1-16:0, 2-18:1) [endoplasmic reticulum membrane]
   Note: Modeling reaction required for growth, gene unknown

1084. phosphatidylethanolamine (1-16:0, 2-18:1) transport, ER membrane-cell envelope (r_3889)
   phosphatidylethanolamine (1-16:0, 2-18:1) [endoplasmic reticulum membrane] <=> phosphatidylethanolamine (1-16:0, 2-18:1) [cell envelope]
   Note: Modeling reaction required for growth, gene unknown

1085. phosphatidylethanolamine (1-16:1, 2-18:1) transport, mitochondrial membrane-ER membrane (r_3778)
   phosphatidylethanolamine (1-16:1, 2-18:1) [mitochondrial membrane] <=> phosphatidylethanolamine (1-16:1, 2-18:1) [endoplasmic reticulum membrane]
   Note: Modeling reaction required for growth, gene unknown

1086. phosphatidylethanolamine (1-16:1, 2-18:1) transport, ER membrane-lipid particle (r_3744)
   phosphatidylethanolamine (1-16:1, 2-18:1) [endoplasmic reticulum membrane] <=> phosphatidylethanolamine (1-16:1, 2-18:1) [lipid particle]
   Note: Modeling reaction required for growth, gene unknown

1087. phosphatidylethanolamine (1-16:1, 2-18:1) transport, Golgi membrane-ER membrane (r_3826)
   phosphatidylethanolamine (1-16:1, 2-18:1) [Golgi membrane] <=> phosphatidylethanolamine (1-16:1, 2-18:1) [endoplasmic reticulum membrane]
   Note: Modeling reaction required for growth, gene unknown

1088. phosphatidylethanolamine (1-16:1, 2-18:1) transport, vacuolar membrane-ER membrane (r_3858)
   phosphatidylethanolamine (1-16:1, 2-18:1) [vacuolar membrane] <=> phosphatidylethanolamine (1-16:1, 2-18:1) [endoplasmic reticulum membrane]
   Note: Modeling reaction required for growth, gene unknown

1089. phosphatidylethanolamine (1-16:1, 2-18:1) transport, ER membrane-cell envelope (r_3890)
   phosphatidylethanolamine (1-16:1, 2-18:1) [endoplasmic reticulum membrane] <=> phosphatidylethanolamine (1-16:1, 2-18:1) [cell envelope]
   Note: Modeling reaction required for growth, gene unknown

1090. phosphatidylethanolamine (1-18:0, 2-18:1) transport, mitochondrial membrane-ER membrane (r_3779)
   phosphatidylethanolamine (1-18:0, 2-18:1) [mitochondrial membrane] <=> phosphatidylethanolamine (1-18:0, 2-18:1) [endoplasmic reticulum membrane]
   Note: Modeling reaction required for growth, gene unknown

1091. phosphatidylethanolamine (1-18:0, 2-18:1) transport, ER membrane-lipid particle (r_3745)
   phosphatidylethanolamine (1-18:0, 2-18:1) [endoplasmic reticulum membrane] <=> phosphatidylethanolamine (1-18:0, 2-18:1) [lipid particle]
   Note: Modeling reaction required for growth, gene unknown

1092. phosphatidylethanolamine (1-18:0, 2-18:1) transport, Golgi membrane-ER membrane (r_3827)
   phosphatidylethanolamine (1-18:0, 2-18:1) [Golgi membrane] <=> phosphatidylethanolamine (1-18:0, 2-18:1) [endoplasmic reticulum membrane]
   Note: Modeling reaction required for growth, gene unknown

1093. phosphatidylethanolamine (1-18:0, 2-18:1) transport, vacuolar membrane-ER membrane (r_3859)
   phosphatidylethanolamine (1-18:0, 2-18:1) [vacuolar membrane] <=> phosphatidylethanolamine (1-18:0, 2-18:1) [endoplasmic reticulum membrane]
   Note: Modeling reaction required for growth, gene unknown

1094. phosphatidylethanolamine (1-18:0, 2-18:1) transport, ER membrane-cell envelope (r_3891)
   phosphatidylethanolamine (1-18:0, 2-18:1) [endoplasmic reticulum membrane] <=> phosphatidylethanolamine (1-18:0, 2-18:1) [cell envelope]
   Note: Modeling reaction required for growth, gene unknown

1095. phosphatidylethanolamine (1-18:1, 2-18:1) transport, mitochondrial membrane-ER membrane (r_3780)
   phosphatidylethanolamine (1-18:1, 2-18:1) [mitochondrial membrane] <=> phosphatidylethanolamine (1-18:1, 2-18:1) [endoplasmic reticulum membrane]
   Note: Modeling reaction required for growth, gene unknown

1096. phosphatidylethanolamine (1-18:1, 2-18:1) transport, ER membrane-lipid particle (r_3746)
   phosphatidylethanolamine (1-18:1, 2-18:1) [endoplasmic reticulum membrane] <=> phosphatidylethanolamine (1-18:1, 2-18:1) [lipid particle]
   Note: Modeling reaction required for growth, gene unknown

1097. phosphatidylethanolamine (1-18:1, 2-18:1) transport, Golgi membrane-ER membrane (r_3828)
   phosphatidylethanolamine (1-18:1, 2-18:1) [Golgi membrane] <=> phosphatidylethanolamine (1-18:1, 2-18:1) [endoplasmic reticulum membrane]
   Note: Modeling reaction required for growth, gene unknown

1098. phosphatidylethanolamine (1-18:1, 2-18:1) transport, vacuolar membrane-ER membrane (r_3860)
   phosphatidylethanolamine (1-18:1, 2-18:1) [vacuolar membrane] <=> phosphatidylethanolamine (1-18:1, 2-18:1) [endoplasmic reticulum membrane]
   Note: Modeling reaction required for growth, gene unknown

1099. phosphatidylethanolamine (1-18:1, 2-18:1) transport, ER membrane-cell envelope (r_3892)
   phosphatidylethanolamine (1-18:1, 2-18:1) [endoplasmic reticulum membrane] <=> phosphatidylethanolamine (1-18:1, 2-18:1) [cell envelope]
   Note: Modeling reaction required for growth, gene unknown

1100. phosphatidylcholine (1-16:0, 2-16:1) transport, ER membrane-mitochondrial membrane (r_3781)
   phosphatidylcholine (1-16:0, 2-16:1) [endoplasmic reticulum membrane] <=> phosphatidylcholine (1-16:0, 2-16:1) [mitochondrial membrane]
   Note: Modeling reaction required for growth, gene unknown

1101. phosphatidylcholine (1-16:1, 2-16:1) transport, ER membrane-mitochondrial membrane (r_3782)
   phosphatidylcholine (1-16:1, 2-16:1) [endoplasmic reticulum membrane] <=> phosphatidylcholine (1-16:1, 2-16:1) [mitochondrial membrane]
   Note: Modeling reaction required for growth, gene unknown

1102. phosphatidylcholine (1-18:0, 2-16:1) transport, ER membrane-mitochondrial membrane (r_3783)
   phosphatidylcholine (1-18:0, 2-16:1) [endoplasmic reticulum membrane] <=> phosphatidylcholine (1-18:0, 2-16:1) [mitochondrial membrane]
   Note: Modeling reaction required for growth, gene unknown

1103. phosphatidylcholine (1-18:1, 2-16:1) transport, ER membrane-mitochondrial membrane (r_3784)
   phosphatidylcholine (1-18:1, 2-16:1) [endoplasmic reticulum membrane] <=> phosphatidylcholine (1-18:1, 2-16:1) [mitochondrial membrane]
   Note: Modeling reaction required for growth, gene unknown

1104. phosphatidylcholine (1-16:0, 2-18:1) transport, ER membrane-mitochondrial membrane (r_3785)
   phosphatidylcholine (1-16:0, 2-18:1) [endoplasmic reticulum membrane] <=> phosphatidylcholine (1-16:0, 2-18:1) [mitochondrial membrane]
   Note: Modeling reaction required for growth, gene unknown

1105. phosphatidylcholine (1-16:1, 2-18:1) transport, ER membrane-mitochondrial membrane (r_3786)
   phosphatidylcholine (1-16:1, 2-18:1) [endoplasmic reticulum membrane] <=> phosphatidylcholine (1-16:1, 2-18:1) [mitochondrial membrane]
   Note: Modeling reaction required for growth, gene unknown

1106. phosphatidylcholine (1-18:0, 2-18:1) transport, ER membrane-mitochondrial membrane (r_3787)
   phosphatidylcholine (1-18:0, 2-18:1) [endoplasmic reticulum membrane] <=> phosphatidylcholine (1-18:0, 2-18:1) [mitochondrial membrane]
   Note: Modeling reaction required for growth, gene unknown

1107. phosphatidylcholine (1-18:1, 2-18:1) transport, ER membrane-mitochondrial membrane (r_3788)
   phosphatidylcholine (1-18:1, 2-18:1) [endoplasmic reticulum membrane] <=> phosphatidylcholine (1-18:1, 2-18:1) [mitochondrial membrane]
   Note: Modeling reaction required for growth, gene unknown

1108. phosphatidyl-L-serine (1-16:0, 2-16:1) transport, ER membrane-Golgi membrane (r_3813)
   phosphatidyl-L-serine (1-16:0, 2-16:1) [endoplasmic reticulum membrane] <=> phosphatidyl-L-serine (1-16:0, 2-16:1) [Golgi membrane]
   Note: Modeling reaction required for growth, gene unknown

1109. phosphatidyl-L-serine (1-16:1, 2-16:1) transport, ER membrane-Golgi membrane (r_3814)
   phosphatidyl-L-serine (1-16:1, 2-16:1) [endoplasmic reticulum membrane] <=> phosphatidyl-L-serine (1-16:1, 2-16:1) [Golgi membrane]
   Note: Modeling reaction required for growth, gene unknown

1110. phosphatidyl-L-serine (1-18:0, 2-16:1) transport, ER membrane-Golgi membrane (r_3815)
   phosphatidyl-L-serine (1-18:0, 2-16:1) [endoplasmic reticulum membrane] <=> phosphatidyl-L-serine (1-18:0, 2-16:1) [Golgi membrane]
   Note: Modeling reaction required for growth, gene unknown

1111. phosphatidyl-L-serine (1-18:1, 2-16:1) transport, ER membrane-Golgi membrane (r_3816)
   phosphatidyl-L-serine (1-18:1, 2-16:1) [endoplasmic reticulum membrane] <=> phosphatidyl-L-serine (1-18:1, 2-16:1) [Golgi membrane]
   Note: Modeling reaction required for growth, gene unknown

1112. phosphatidyl-L-serine (1-16:0, 2-18:1) transport, ER membrane-Golgi membrane (r_3817)
   phosphatidyl-L-serine (1-16:0, 2-18:1) [endoplasmic reticulum membrane] <=> phosphatidyl-L-serine (1-16:0, 2-18:1) [Golgi membrane]
   Note: Modeling reaction required for growth, gene unknown

1113. phosphatidyl-L-serine (1-16:1, 2-18:1) transport, ER membrane-Golgi membrane (r_3818)
   phosphatidyl-L-serine (1-16:1, 2-18:1) [endoplasmic reticulum membrane] <=> phosphatidyl-L-serine (1-16:1, 2-18:1) [Golgi membrane]
   Note: Modeling reaction required for growth, gene unknown

1114. phosphatidyl-L-serine (1-18:0, 2-18:1) transport, ER membrane-Golgi membrane (r_3819)
   phosphatidyl-L-serine (1-18:0, 2-18:1) [endoplasmic reticulum membrane] <=> phosphatidyl-L-serine (1-18:0, 2-18:1) [Golgi membrane]
   Note: Modeling reaction required for growth, gene unknown

1115. phosphatidyl-L-serine (1-18:1, 2-18:1) transport, ER membrane-Golgi membrane (r_3820)
   phosphatidyl-L-serine (1-18:1, 2-18:1) [endoplasmic reticulum membrane] <=> phosphatidyl-L-serine (1-18:1, 2-18:1) [Golgi membrane]
   Note: Modeling reaction required for growth, gene unknown

1116. phosphatidyl-L-serine (1-16:0, 2-16:1) transport, ER membrane-vacuolar membrane (r_3845)
   phosphatidyl-L-serine (1-16:0, 2-16:1) [endoplasmic reticulum membrane] <=> phosphatidyl-L-serine (1-16:0, 2-16:1) [vacuolar membrane]
   Note: Modeling reaction required for growth, gene unknown

1117. phosphatidyl-L-serine (1-16:1, 2-16:1) transport, ER membrane-vacuolar membrane (r_3846)
   phosphatidyl-L-serine (1-16:1, 2-16:1) [endoplasmic reticulum membrane] <=> phosphatidyl-L-serine (1-16:1, 2-16:1) [vacuolar membrane]
   Note: Modeling reaction required for growth, gene unknown

1118. phosphatidyl-L-serine (1-18:0, 2-16:1) transport, ER membrane-vacuolar membrane (r_3847)
   phosphatidyl-L-serine (1-18:0, 2-16:1) [endoplasmic reticulum membrane] <=> phosphatidyl-L-serine (1-18:0, 2-16:1) [vacuolar membrane]
   Note: Modeling reaction required for growth, gene unknown

1119. phosphatidyl-L-serine (1-18:1, 2-16:1) transport, ER membrane-vacuolar membrane (r_3848)
   phosphatidyl-L-serine (1-18:1, 2-16:1) [endoplasmic reticulum membrane] <=> phosphatidyl-L-serine (1-18:1, 2-16:1) [vacuolar membrane]
   Note: Modeling reaction required for growth, gene unknown